Cofactor and Prosthetic Group Biosynthesis in an organism or community that the file does not name
Subsystem of iUL909 (iAMB-RWTH-Aachen/Opol-GSMM), a genome-scale metabolic model of an organism or community that the file does not name. It holds 56 reactions and 54 genes.
The model file names no subsystems; reactions are grouped by the subsystem or pathway that their identifiers have in BiGG, VMH, KEGG or MetaCyc, so a group may be only a fragment of its pathway.

1. Dihydroneopterin monophosphate dephosphorylase (DNMPPA), EC 3.6.-.-
   Dihydroneopterin monophosphate + H2O => Dihydroneopterin + Phosphate  (cytosol)
   Genes: OGAPODRAFT_16175
   Note: PAS_chr4_0405

2. Hydroxymethylpyrimidine kinase (ATP) (HMPK1), EC 2.7.1.49
   4-Amino-5-hydroxymethyl-2-methylpyrimidine + ATP => 4-Amino-2-methyl-5-phosphomethylpyrimidine + ADP + H+  (cytosol)
   Genes: OGAPODRAFT_100800
   Note: PAS_chr3_0842 or PAS_chr1-4_0141

3. Phosphomethylpyrimidine kinase (PMPK), EC 2.7.4.7
   4-Amino-2-methyl-5-phosphomethylpyrimidine + ATP => 2-Methyl-4-amino-5-hydroxymethylpyrimidine diphosphate + ADP  (cytosol)
   Genes: OGAPODRAFT_100800
   Note: PAS_chr1-4_0141 or PAS_chr3_0842

4. Thiamine-phosphate diphosphorylase (TMPPP), EC 2.5.1.3
   2-Methyl-4-amino-5-hydroxymethylpyrimidine diphosphate + 4-Methyl-5-(2-phosphoethyl)-thiazole + H+ => Diphosphate + Thiamin monophosphate  (cytosol)
   Genes: OGAPODRAFT_47120 or OGAPODRAFT_85460
   Note: PAS_chr4_0065 or PAS_chr3_0843

5. Pyridoxamine 5'-phosphate oxidase (PYAM5PO), EC 1.4.3.5
   H2O + Oxygen + Pyridoxamine 5'-phosphate => H2O2 + Ammonium + Pyridoxal 5'-phosphate  (cytosol)
   Genes: OGAPODRAFT_82442
   Note: PAS_chr1-1_0448

6. Ribosylnicotinamide kinase (RNMK), EC 2.7.1.22
   ATP + N-Ribosylnicotinamide => ADP + H+ + Nicotinamide D-ribonucleotide  (cytosol)
   Genes: OGAPODRAFT_91905
   Note: PAS_chr2-2_0359

7. Nicotinamide-nucleotide adenylyltransferase (NMNAT), EC 2.7.7.1
   ATP + H+ + Nicotinamide D-ribonucleotide => NAD+ + Diphosphate  (cytosol)
   Genes: OGAPODRAFT_97583
   Note: PAS_chr1-4_0181

8. Acyl-carrier protein synthase (ACPS1), EC 2.7.8.7
   Apo-[acyl-carrier-protein] + CoA => acyl carrier protein + H+ + Adenosine 3',5'-bisphosphate  (cytosol)
   Genes: OGAPODRAFT_7162
   Note: PAS_chr1-3_0190

9. 5-amino-6-(5-phosphoribosylamino)uracil reductase (APRAUR), EC 1.1.1.302
   5-Amino-6-(5'-phosphoribitylamino)uracil + NADP => 5-Amino-6-(5'-phosphoribosylamino)uracil + H+ + NADPH  (cytosol)
   Genes: OGAPODRAFT_82246
   Note: PAS_chr3_0156

10. Aspartate 1-decarboxylase (ASP1DC), EC 4.1.1.11
   L-Aspartate + H+ => beta-Alanine + CO2  (cytosol)

11. Pantothenate synthase (PANTS), EC 6.3.2.1
   beta-Alanine + ATP + (R)-Pantoate => AMP + H+ + (R)-Pantothenate + Diphosphate  (cytosol)
   Genes: OGAPODRAFT_16185
   Note: PAS_chr1-4_0198

12. Pantothenate kinase (PNTK), EC 2.7.1.33
   ATP + (R)-Pantothenate => D-4'-Phosphopantothenate + ADP + H+  (cytosol)
   Note: PAS_chr1-1_0324

13. Phosphopantothenate-cysteine ligase (PPNCL2), EC 6.3.2.51
   D-4'-Phosphopantothenate + CTP + L-Cysteine => N-((R)-4-Phosphopantothenoyl)-L-cysteine + CMP + H+ + Diphosphate  (cytosol)
   Genes: OGAPODRAFT_81537
   Note: PAS_chr2-2_0204

14. Phosphopantothenoylcysteine decarboxylase (PPCDC), EC 4.1.1.36
   N-((R)-4-Phosphopantothenoyl)-L-cysteine + H+ => CO2 + Pantetheine 4'-phosphate  (cytosol)
   Genes: OGAPODRAFT_15529
   Note: PAS_chr2-1_0871 or PAS_chr3_1031

15. Pantetheine-phosphate adenylyltransferase (PTPATi), EC 2.7.7.3
   ATP + H+ + Pantetheine 4'-phosphate => Dephospho-CoA + Diphosphate  (cytosol)
   Genes: OGAPODRAFT_91716
   Note: PAS_chr4_0023

16. Dephospho-CoA kinase (DPCOAK), EC 2.7.1.24
   ATP + Dephospho-CoA => ADP + CoA + H+  (cytosol)
   Genes: OGAPODRAFT_23286
   Note: PAS_chr4_0477

17. L-aspartate oxidase (ASPO6), EC 1.4.3.1
   L-Aspartate + Oxygen => H2O2 + H+ + Iminoaspartate  (cytosol)
   Genes: OGAPODRAFT_49322
   Note: PAS_chr3_0406

18. Quinolinate synthase (QULNS), EC 2.5.1.72
   Dihydroxyacetone phosphate + Iminoaspartate => 2 H2O + Phosphate + Quinolinate  (cytosol)

19. Nicotinate-nucleotide diphosphorylase (carboxylating) (NNDPR), EC 2.4.2.19
   2 H+ + 5-Phospho-alpha-D-ribose 1-diphosphate + Quinolinate => CO2 + Nicotinate D-ribonucleotide + Diphosphate  (cytosol)
   Genes: OGAPODRAFT_102519
   Note: PAS_chr3_0915

20. Diaminohydroxyphosphoribosylaminopryrimidine deaminase (25drapp) (DHPPDA2), EC 5.4.99.28
   2,5-Diamino-6-(5'-phosphoribosylamino)-4-pyrimidineone + H2O + H+ => 5-Amino-6-(5'-phosphoribosylamino)uracil + Ammonium  (cytosol)
   Genes: OGAPODRAFT_82845
   Note: PAS_chr1-3_0239

21. NAD diphosphatase (NADDP), EC 3.6.1.9
   H2O + NAD+ => AMP + 2 H+ + Nicotinamide D-ribonucleotide  (cytosol)
   Genes: OGAPODRAFT_38221
   Note: PAS_chr1-1_0395

22. NAD nucleosidase (NADN), EC 3.2.2.5
   H2O + NAD+ => ADP-ribose + H+ + Nicotinamide  (cytosol)

23. NADP phosphatase (NADPPPS), EC 3.1.3.-
   H2O + NADP => NAD+ + Phosphate  (cytosol)

24. 4-amino-4-deoxychorismate synthase (ADCS), EC 2.6.1.85
   chorismate + L-Glutamine => 4-amino-4-deoxychorismate + L-Glutamate  (cytosol)
   Genes: OGAPODRAFT_101109
   Note: PAS_chr2-2_0075

25. 4-aminobenzoate synthase (ADCL), EC 4.1.3.38
   4-amino-4-deoxychorismate => 4-Aminobenzoate + H+ + Pyruvate  (cytosol)
   Genes: OGAPODRAFT_92301
   Note: PAS_chr4_0940

26. O-Phospho-4-hydroxy-L-threonine:2-oxoglutarate aminotransferase (OHPBAT), EC 2.6.1.52
   L-Glutamate + 2-Oxo-3-hydroxy-4-phosphobutanoate <=> 2-Oxoglutarate + O-Phospho-4-hydroxy-L-threonine  (cytosol)
   Genes: OGAPODRAFT_87507
   Note: PAS_chr3_0566

27. 4-Hydroxy-L-threonine synthase (4HTHRS), EC 4.2.3.1
   H2O + O-Phospho-4-hydroxy-L-threonine => 4-Hydroxy-L-threonine + Phosphate  (cytosol)
   Genes: OGAPODRAFT_15166
   Note: PAS_chr2-1_0269

28. Dihydrofolate synthase (DHFS), EC 6.3.2.12, 1.2.1.12
   ATP + Dihydropteroate + L-Glutamate => ADP + 7,8-Dihydrofolate + H+ + Phosphate  (cytosol)
   Genes: OGAPODRAFT_97329 or OGAPODRAFT_16629
   Note: PAS_chr1-4_0009 or PAS_chr4_0196

29. Gamma-glutamylcysteine synthetase (GLUCYS), EC 6.3.2.2
   ATP + L-Cysteine + L-Glutamate => ADP + gamma-L-Glutamyl-L-cysteine + H+ + Phosphate  (cytosol)
   Genes: OGAPODRAFT_78012
   Note: PAS_chr1-1_0184

30. Glutathione synthetase (GTHS), EC 6.3.2.3
   ATP + gamma-L-Glutamyl-L-cysteine + Glycine => ADP + Reduced glutathione + H+ + Phosphate  (cytosol)
   Genes: OGAPODRAFT_16697
   Note: PAS_chr1-4_0496

31. Formaldehyde glutathione ligase (spontaneous) (FALGTHLs), EC 1.1.1.-
   Formaldehyde + Reduced glutathione => S-(Hydroxymethyl)glutathione  (cytosol)
   Genes: OGAPODRAFT_22591
   Note: PAS_chr2-1_0313

32. Formaldehyde dehydrogenase (FALDH2), EC 1.1.1.284
   S-(Hydroxymethyl)glutathione + NAD+ => S-Formylglutathione + H+ + NADH  (cytosol)
   Genes: OGAPODRAFT_97210
   Note: PAS_chr3_1028

33. Glutathione hydralase (periplasmic) (GTHRDHpp), EC 2.3.2.2
   Reduced glutathione + H2O => Cys-Gly + L-Glutamate  (cytosol)
   Genes: OGAPODRAFT_16837
   Note: PAS_chr3_0561

34. Chorismate pyruvate lyase (CHRPL), EC 2.6.1.85, 4.1.1.48
   chorismate => 4-Hydroxybenzoate + Pyruvate  (cytosol)
   Genes: OGAPODRAFT_101109 or OGAPODRAFT_16316
   Note: PAS_chr2-2_0075 or PAS_chr3_0962

35. 3,4-Dihydroxy-2-butanone-4-phosphate synthase (DB4PS), EC 4.1.99.12
   D-Ribulose 5-phosphate => 3,4-dihydroxy-2-butanone 4-phosphate + Formate + H+  (cytosol)
   Genes: OGAPODRAFT_25583
   Note: PAS_chr3_0167

36. Riboflavin synthase (RBFSa), EC 2.5.1.9, 2.5.1.78
   4-(1-D-Ribitylamino)-5-aminouracil + 3,4-dihydroxy-2-butanone 4-phosphate => 6,7-Dimethyl-8-(1-D-ribityl)lumazine + 2 H2O + Phosphate  (cytosol)
   Genes: OGAPODRAFT_98503 or OGAPODRAFT_15842
   Note: PAS_chr4_0081 or PAS_chr3_1037

37. Riboflavin synthase (RBFSb), EC 2.5.1.9
   2 6,7-Dimethyl-8-(1-D-ribityl)lumazine => 4-(1-D-Ribitylamino)-5-aminouracil + Riboflavin  (cytosol)
   Genes: OGAPODRAFT_98503
   Note: PAS_chr4_0081

38. Riboflavin kinase (RBFK), EC 2.7.1.26
   ATP + Riboflavin => ADP + FMN + H+  (cytosol)
   Genes: OGAPODRAFT_95934
   Note: PAS_chr4_0996

39. FMN adenylyltransferase (FMNAT), EC 2.7.7.2
   ATP + FMN + H+ => FAD + Diphosphate  (cytosol)
   Genes: OGAPODRAFT_16722
   Note: PAS_chr1-3_0240

40. Hydroxyethylthiazole kinase (HETZK), EC 2.4.2.60, 2.7.1.50
   4-Methyl-5-(2-hydroxyethyl)-thiazole + ATP => 4-Methyl-5-(2-phosphoethyl)-thiazole + ADP + H+  (cytosol)
   Genes: OGAPODRAFT_24225 or OGAPODRAFT_85460
   Note: PAS_chr3_0648 or PAS_chr3_0843

41. Isopentenyl-diphosphate D-isomerase (IPDDI), EC 5.3.3.2
   Isopentenyl diphosphate <=> Dimethylallyl diphosphate  (cytosol)
   Genes: OGAPODRAFT_15154
   Note: PAS_chr1-4_0429

42. Dimethylallyltranstransferase (DMATT), EC 2.5.1.1
   Dimethylallyl diphosphate + Isopentenyl diphosphate => Geranyl diphosphate + Diphosphate  (cytosol)
   Genes: OGAPODRAFT_17093 or OGAPODRAFT_10669
   Note: PAS_chr1-4_0314 or PAS_chr3_1007

43. Geranyltranstransferase (GRTT), EC 2.5.1.10
   Geranyl diphosphate + Isopentenyl diphosphate => Farnesyl diphosphate + Diphosphate  (cytosol)
   Genes: OGAPODRAFT_17093 or OGAPODRAFT_10669
   Note: PAS_chr1-4_0314 or PAS_chr3_1007

44. 3-methyl-2-oxobutanoate hydroxymethyltransferase (MOHMT), EC 2.1.2.11
   3-Methyl-2-oxobutanoate + H2O + 5,10-Methylenetetrahydrofolate => 2-Dehydropantoate + Tetrahydrofolate  (cytosol)
   Genes: OGAPODRAFT_97555
   Note: PAS_chr3_1012

45. 2-dehydropantoate 2-reductase (DPR), EC 1.1.1.169
   2-Dehydropantoate + H+ + NADPH => NADP + (R)-Pantoate  (cytosol)
   Genes: OGAPODRAFT_100410
   Note: PAS_chr4_0968

46. NAD kinase (NADK), EC 2.7.1.23, 2.7.1.86
   ATP + NAD+ => ADP + H+ + NADP  (cytosol)
   Genes: OGAPODRAFT_45822 or OGAPODRAFT_86341
   Note: PAS_chr4_0912 or PAS_chr1-4_0124

47. NAD synthase (nh3) (NADS1), EC 6.3.5.1
   ATP + Deamino-NAD+ + Ammonium => AMP + H+ + NAD+ + Diphosphate  (cytosol)
   Genes: OGAPODRAFT_82221
   Note: PAS_chr4_0233

48. Pyrimidine phosphatase (PMDPHT), EC 6.3.2.25
   5-Amino-6-(5'-phosphoribitylamino)uracil + H2O => 4-(1-D-Ribitylamino)-5-aminouracil + Phosphate  (cytosol)
   Genes: OGAPODRAFT_95263
   Note: PAS_chr4_0137

49. Porphobilinogen synthase (PPBNGS), EC 4.2.1.24
   2 5-Aminolevulinate => 2 H2O + H+ + Porphobilinogen  (cytosol)
   Genes: OGAPODRAFT_88236
   Note: PAS_chr4_0418

50. Hydroxymethylbilane synthase (HMBS), EC 2.5.1.61
   H2O + 4 Porphobilinogen => Hydroxymethylbilane + 4 Ammonium  (cytosol)
   Genes: OGAPODRAFT_15549
   Note: PAS_chr1-4_0303

51. Uroporphyrinogen-III synthase (UPP3S), EC 4.2.1.75
   Hydroxymethylbilane => H2O + Uroporphyrinogen III  (cytosol)
   Genes: OGAPODRAFT_103670
   Note: PAS_chr2-1_0533

52. Uroporphyrinogen methyltransferase (UPP3MT), EC 2.1.1.107
   2 S-Adenosyl-L-methionine + Uroporphyrinogen III => 2 S-Adenosyl-L-homocysteine + dihydrosirohydrochlorin + H+  (cytosol)
   Genes: OGAPODRAFT_15927
   Note: PAS_chr1-3_0078

53. Uroporphyrinogen decarboxylase (uroporphyrinogen III) (UPPDC1), EC 4.1.1.37
   4 H+ + Uroporphyrinogen III => 4 CO2 + Coproporphyrinogen III  (cytosol)
   Genes: OGAPODRAFT_94825
   Note: PAS_chr3_0954

54. Coproporphyrinogen oxidase (O2 required) (CPPPGO), EC 1.3.3.3
   Coproporphyrinogen III + 2 H+ + Oxygen => 2 CO2 + 2 H2O + Protoporphyrinogen IX  (cytosol)
   Genes: OGAPODRAFT_15747
   Note: PAS_chr3_0943

55. Sirohydrochlorin ferrochelatase (SHCHF), EC 4.99.1.4
   Fe2+ + sirohydrochlorin => 2 H+ + Siroheme  (cytosol)
   Genes: OGAPODRAFT_94006
   Note: PAS_chr1-4_0222

56. Adenosylmethionine-8-amino-7-oxononanoate transaminase (AMAOTr), EC 2.6.1.62
   8-Amino-7-oxononanoate + S-Adenosyl-L-methionine <=> S-adenosyl-4-methylthio-2-oxobutanoate + 7,8-Diaminononanoate  (cytosol)
   Genes: OGAPODRAFT_83869 or OGAPODRAFT_95129